# Metabolic pathways - Sander lucioperca (pikeperch) (part 11 of 14)
KEGG pathway sluc01100
Organism: Sander lucioperca (pikeperch) (Eukaryotes > Animals > Fishes > other Teleostei)
Derived from the reference map by orthology, which does not show that the pathway is active here.

## Further reactions
- Sphingosine <=> Psychosine. UDP-alpha-D-galactose + Sphingosine <=> UDP + Psychosine (R01928, EC 2.4.1.47). Catalysed by ceramide galactosyltransferase: ugt8.
- Sphingosine <=> Sphingosine 1-phosphate. Sphingosine 1-phosphate + H2O <=> Sphingosine + Orthophosphate (R06521, EC 3.1.3.4). Catalysed by phospholipid phosphatase: 116042817, 116045568, 116054199, plpp2b, plpp2a, plpp3, ppap2d, plpp1a; sphingosine-1-phosphate phosphatase 1: sgpp1b, 116065956; sphingosine-1-phosphate phosphotase 2: sgpp2.
- Sphingosine <=> Psychosine. Psychosine + H2O <=> D-Galactose + Sphingosine (R13179, EC 3.2.1.46). Catalysed by galactosylceramidase: galcb (116036754).
- N-Acylsphingosine <=> Glucosylceramide. Glucosylceramide + H2O <=> D-Glucose + N-Acylsphingosine (R01498, EC 3.2.1.45). Catalysed by glucosylceramidase: gba1 (116049576); non-lysosomal glucosylceramidase: gba2 (116043310).
- N-Acylsphingosine <=> Sphingomyelin. Sphingomyelin + H2O <=> N-Acylsphingosine + Choline phosphate (R02541, EC 3.1.4.12). Catalysed by sphingomyelin phosphodiesterase: smpd1 (116064812); sphingomyelin phosphodiesterase 2: smpd2b (116051462); sphingomyelin phosphodiesterase 3: smpd3 (116040123), smpd5 (116049411); sphingomyelin phosphodiesterase 4: smpd4 (116052774); ectonucleotide pyrophosphatase/phosphodiesterase family member 7: zgc:153896 (116051216), 116064034, 116067448.
- N-Acylsphingosine <=> Galactosylceramide. Galactosylceramide + H2O <=> D-Galactose + N-Acylsphingosine (R03617, EC 3.2.1.46). Catalysed by galactosylceramidase: galcb.
- Galactosylceramide <=> GM4. Galactosylceramide + N-Acetylneuraminate <=> GM4 + H2O (R04018, EC 3.2.1.18). Catalysed by sialidase-1: neu1 (116047265); sialidase-2/3/4: neu4 (116047694), neu3.1 (116064793).
- Galactosylceramide <=> Sulfatide. Sulfatide + H2O <=> Galactosylceramide + Sulfate (R04856, EC 3.1.6.8). Catalysed by arylsulfatase A: arsa (116045621).
- N-Acylsphingosine <=> Ceramide 1-phosphate. Ceramide 1-phosphate + H2O <=> N-Acylsphingosine + Orthophosphate (R06522, EC 3.1.3.4). Catalysed by phospholipid phosphatase: 116042817, 116045568, 116054199, plpp2b, plpp2a, plpp3, ppap2d, plpp1a; sphingosine-1-phosphate phosphatase 1: sgpp1b, 116065956; sphingosine-1-phosphate phosphotase 2: sgpp2.
- N-Acylsphingosine <=> Sphingomyelin. N-Acylsphingosine + Phosphatidylcholine <=> Sphingomyelin + 1,2-Diacyl-sn-glycerol (R08969, EC 2.7.8.27). Catalysed by sphingomyelin synthase / ceramide phosphoethanolamine synthase / phosphatidylethanolamine phospholipase C: sgms2a (116034381), sgms1a (116055160), 116064548.
- S-(Hydroxymethyl)glutathione <=> S-Formylglutathione. S-(Hydroxymethyl)glutathione + NAD+ <=> S-Formylglutathione + NADH + H+ (R06983, EC 1.1.1.284). Catalysed by S-(hydroxymethyl)glutathione dehydrogenase / alcohol dehydrogenase: 116042446, 116042447, 116052902, 116052906.
- S-Formylglutathione <=> Formate. S-Formylglutathione + H2O <=> Formate + Glutathione (R00527, EC 3.1.2.12). Catalysed by S-formylglutathione hydrolase: 118495571.
- (GlcNAc)2 (Man)5 (Asn)1 <=> (GlcNAc)3 (Man)5 (Asn)1. UDP-N-acetyl-D-glucosamine + G00012 <=> UDP + G00013 (R05983, EC 2.4.1.101). Catalysed by alpha-1,3-mannosyl-glycoprotein beta-1,2-N-acetylglucosaminyltransferase: mgat1b (116035833), mgat1a (116060010).
- (GalNAc)2 (GlcA)1 (S)2 <=> DWA-2. G12336 + H2O <=> DWA-2 + N-Acetylgalactosamine 4-sulfate (R07825, EC 3.2.1.35). Catalysed by hyaluronoglucosaminidase: hyal4, hyal6, 116036281, 116036282, si:dkey-72l14.3, hyal2b, hyal2a, hyal1, 116060200.
- Molybdoenzyme molybdenum cofactor <=> Thio-molybdenum cofactor. Molybdoenzyme molybdenum cofactor + L-Cysteine + Reduced acceptor + H+ <=> Thio-molybdenum cofactor + L-Alanine + H2O + Acceptor (R11583, EC 2.8.1.9). Catalysed by molybdenum cofactor sulfurtransferase: mocos (116039382).
- Dopamine <=> 3,4-Dihydroxyphenylacetaldehyde. Dopamine + H2O + Oxygen <=> 3,4-Dihydroxyphenylacetaldehyde + Ammonia + Hydrogen peroxide (R04300, EC 1.4.3.21, 1.4.3.4). Catalysed by monoamine oxidase: si:ch211-127i16.2, maoa; primary-amine oxidase: aoc2.
- Dopamine <=> 3-Methoxytyramine. S-Adenosyl-L-methionine + Dopamine <=> S-Adenosyl-L-homocysteine + 3-Methoxytyramine (R04301, EC 2.1.1.6). Catalysed by catechol O-methyltransferase: comtb (116036147), tomt (116045596), 116062454.
- 3-Methoxytyramine <=> 3-Methoxy-4-hydroxyphenylacetaldehyde. 3-Methoxytyramine + H2O + Oxygen <=> 3-Methoxy-4-hydroxyphenylacetaldehyde + Hydrogen peroxide + Ammonia (R04890, EC 1.4.3.4). Catalysed by monoamine oxidase: si:ch211-127i16.2, maoa.
- 3-Methoxy-4-hydroxyphenylacetaldehyde <=> Homovanillate. 3-Methoxy-4-hydroxyphenylacetaldehyde + NAD+ + H2O <=> Homovanillate + NADH + H+ (R04888, EC 1.2.1.5). Catalysed by aldehyde dehydrogenase (NAD(P)+): aldh3b4, aldh3b1.
- Homovanillate <=> 3,4-Dihydroxyphenylacetate. S-Adenosyl-L-methionine + 3,4-Dihydroxyphenylacetate <=> S-Adenosyl-L-homocysteine + Homovanillate (R03304, EC 2.1.1.6). Catalysed by catechol O-methyltransferase: comtb, tomt, 116062454.
- 3-Methoxy-4-hydroxyphenylacetaldehyde <=> Homovanillate. 3-Methoxy-4-hydroxyphenylacetaldehyde + NADP+ + H2O <=> Homovanillate + NADPH + H+ (R04889, EC 1.2.1.5). Catalysed by aldehyde dehydrogenase (NAD(P)+): aldh3b4, aldh3b1.
- gamma-L-Glutamyl-L-cysteine <=> 5-Oxoproline + L-Cysteine (R02743, EC 4.3.2.9). Catalysed by gamma-glutamylcyclotransferase: ggcta (116047477), ggctb (116066659).
- 5-Oxoproline <=> L-Glutamate. ATP + 5-Oxoproline + 2 H2O <=> ADP + Orthophosphate + L-Glutamate (R00251, EC 3.5.2.9). Catalysed by 5-oxoprolinase (ATP-hydrolysing): oplah (116037921).
- Propanoate <=> Propanoyl-CoA. ATP + Propanoate + CoA <=> AMP + Diphosphate + Propanoyl-CoA (R00925, EC 6.2.1.1, 6.2.1.17). Catalysed by acetyl-CoA synthetase: 116034127, 116034480, acss2l, 116065953; propionyl-CoA synthetase: acss3 (116060113).
- D-Tagatose 6-phosphate <=> D-Tagatose 1,6-bisphosphate. D-Tagatose 6-phosphate + ATP <=> D-Tagatose 1,6-bisphosphate + ADP (R03236, EC 2.7.1.11). Catalysed by 6-phosphofructokinase 1: 116039533, pfkla, pfkpa, 116055591, pfkmb.
- D-Tagatose 6-phosphate <=> D-Tagatose 1,6-bisphosphate. CTP + D-Tagatose 6-phosphate <=> CDP + D-Tagatose 1,6-bisphosphate (R03237, EC 2.7.1.11). Catalysed by 6-phosphofructokinase 1: 116039533, pfkla, pfkpa, 116055591, pfkmb.
- D-Tagatose 6-phosphate <=> D-Tagatose 1,6-bisphosphate. UTP + D-Tagatose 6-phosphate <=> UDP + D-Tagatose 1,6-bisphosphate (R03238, EC 2.7.1.11). Catalysed by 6-phosphofructokinase 1: 116039533, pfkla, pfkpa, 116055591, pfkmb.
- D-Tagatose 6-phosphate <=> D-Tagatose 1,6-bisphosphate. ITP + D-Tagatose 6-phosphate <=> IDP + D-Tagatose 1,6-bisphosphate (R03239, EC 2.7.1.11). Catalysed by 6-phosphofructokinase 1: 116039533, pfkla, pfkpa, 116055591, pfkmb.
- D-myo-Inositol 1,4,5-trisphosphate <=> 1D-myo-Inositol 1,4-bisphosphate. D-myo-Inositol 1,4,5-trisphosphate + H2O <=> 1D-myo-Inositol 1,4-bisphosphate + Orthophosphate (R03394, EC 3.1.3.56). Catalysed by inositol polyphosphate 5-phosphatase INPP5A: inpp5a, inpp5l; inositol polyphosphate 5-phosphatase INPP5J/K: inpp5ja, inpp5ka, inpp5jb, inpp5kb.
- 1D-myo-Inositol 1,4-bisphosphate <=> myo-Inositol 4-phosphate. 1D-myo-Inositol 1,4-bisphosphate + H2O <=> myo-Inositol 4-phosphate + Orthophosphate (R03393, EC 3.1.3.57). Catalysed by inositol polyphosphate 1-phosphatase: inpp1.
- myo-Inositol 4-phosphate <=> myo-Inositol. myo-Inositol 4-phosphate + H2O <=> myo-Inositol + Orthophosphate (R01186, EC 3.1.3.25). Catalysed by myo-inositol-1(or 4)-monophosphatase: 116048596, 116048597, 116064109, 118495948.
- D-myo-Inositol 1,4,5-trisphosphate <=> 1D-myo-Inositol 1,3,4,5-tetrakisphosphate. 1D-myo-Inositol 1,3,4,5-tetrakisphosphate + H2O <=> D-myo-Inositol 1,4,5-trisphosphate + Orthophosphate (R03434, EC 3.1.3.62). Catalysed by multiple inositol-polyphosphate phosphatase / 2,3-bisphosphoglycerate 3-phosphatase: 116055165, minpp1b.
- 1D-myo-Inositol 1,3,4,5-tetrakisphosphate <=> 1D-myo-Inositol 1,3,4-trisphosphate. ATP + 1D-myo-Inositol 1,3,4-trisphosphate <=> ADP + 1D-myo-Inositol 1,3,4,5-tetrakisphosphate (R03428, EC 2.7.1.159). Catalysed by inositol-1,3,4-trisphosphate 5/6-kinase / inositol-tetrakisphosphate 1-kinase: itpk1b, 116038963.
- D-myo-Inositol 1,4,5-trisphosphate <=> 1D-myo-Inositol 1,4,5,6-tetrakisphosphate. ATP + D-myo-Inositol 1,4,5-trisphosphate <=> ADP + 1D-myo-Inositol 1,4,5,6-tetrakisphosphate (R05800, EC 2.7.1.151). Catalysed by inositol-polyphosphate multikinase: ipmkb.
- 1D-myo-Inositol 1,4,5,6-tetrakisphosphate <=> 1D-myo-Inositol 1,3,4,5,6-pentakisphosphate. ATP + 1D-myo-Inositol 1,4,5,6-tetrakisphosphate <=> ADP + 1D-myo-Inositol 1,3,4,5,6-pentakisphosphate (R05801, EC 2.7.1.151). Catalysed by inositol-polyphosphate multikinase: ipmkb.
- Putrescine <=> 4-Aminobutyraldehyde. Putrescine + Oxygen + H2O <=> 4-Aminobutyraldehyde + Ammonia + Hydrogen peroxide (R01151, EC 1.4.3.22). Catalysed by diamine oxidase: aoc1.
- 4-Aminobutyraldehyde <=> 4-Aminobutanoate. 4-Aminobutyraldehyde + NADP+ + H2O <=> 4-Aminobutanoate + NADPH + H+ (R01986, EC 1.2.1.3). Catalysed by aldehyde dehydrogenase (NAD+): aldh3a2b, 116040311, 116040325, aldh16a1, 116066639; aldehyde dehydrogenase family 9 member A1: 116039685, aldh9a1b; aldehyde dehydrogenase family 7 member A1: aldh7a1.
- 4-Aminobutyraldehyde <=> 4-Aminobutanoate. 4-Aminobutyraldehyde + NAD+ + H2O <=> 4-Aminobutanoate + NADH + H+ (R02549, EC 1.2.1.3). Catalysed by aldehyde dehydrogenase (NAD+): aldh3a2b, 116040311, 116040325, aldh16a1, 116066639; aldehyde dehydrogenase family 9 member A1: 116039685, aldh9a1b; aldehyde dehydrogenase family 7 member A1: aldh7a1.
- N-Methylputrescine <=> 1-Methylpyrrolinium. N-Methylputrescine + Oxygen + H+ <=> 1-Methylpyrrolinium + Hydrogen peroxide + Ammonia (R04027, EC 1.4.3.21). Catalysed by primary-amine oxidase: aoc2.
- Putrescine <=> N-Acetylputrescine. Acetyl-CoA + Putrescine <=> CoA + N-Acetylputrescine (R01154, EC 2.3.1.57). Catalysed by diamine N-acetyltransferase: 116040049, sat2a.1 (116043261), 116064762, sat2b (116064975).
- Spermidine <=> Spermine. S-Adenosylmethioninamine + Spermidine <=> 5'-Methylthioadenosine + Spermine (R02869, EC 2.5.1.22). Catalysed by spermine synthase: sms (116064798).
- 5-Hydroxy-L-tryptophan <=> 5-Hydroxy-N-formylkynurenine. 5-Hydroxy-L-tryptophan + Oxygen <=> 5-Hydroxy-N-formylkynurenine (R02702, EC 1.13.11.52). Catalysed by indoleamine 2,3-dioxygenase: ido1, 116055474.
- 5-Hydroxy-N-formylkynurenine <=> 5-Hydroxykynurenine. 5-Hydroxy-N-formylkynurenine + H2O <=> 5-Hydroxykynurenine + Formate (R04911, EC 3.5.1.9). Catalysed by arylformamidase: afmid.
- L-Noradrenaline <=> 3,4-Dihydroxymandelaldehyde. L-Noradrenaline + H2O + Oxygen <=> 3,4-Dihydroxymandelaldehyde + Ammonia + Hydrogen peroxide (R02532, EC 1.4.3.4). Catalysed by monoamine oxidase: si:ch211-127i16.2, maoa.
- 3,4-Dihydroxymandelaldehyde <=> L-Adrenaline. L-Adrenaline + H2O + Oxygen <=> 3,4-Dihydroxymandelaldehyde + Methylamine + Hydrogen peroxide (R02919, EC 1.4.3.4). Catalysed by monoamine oxidase: si:ch211-127i16.2, maoa.
- L-Adrenaline <=> L-Metanephrine. S-Adenosyl-L-methionine + L-Adrenaline <=> S-Adenosyl-L-homocysteine + L-Metanephrine (R02920, EC 2.1.1.6). Catalysed by catechol O-methyltransferase: comtb, tomt, 116062454.
- L-Metanephrine <=> 3-Methoxy-4-hydroxyphenylglycolaldehyde. L-Metanephrine + H2O + Oxygen <=> 3-Methoxy-4-hydroxyphenylglycolaldehyde + Hydrogen peroxide + Methylamine (R04894, EC 1.4.3.4). Catalysed by monoamine oxidase: si:ch211-127i16.2, maoa.
- 3-Methoxy-4-hydroxyphenylglycolaldehyde <=> 3-Methoxy-4-hydroxymandelate. 3-Methoxy-4-hydroxyphenylglycolaldehyde + NAD+ + H2O <=> 3-Methoxy-4-hydroxymandelate + NADH + H+ (R04891, EC 1.2.1.5). Catalysed by aldehyde dehydrogenase (NAD(P)+): aldh3b4, aldh3b1.
- 3-Methoxy-4-hydroxyphenylglycolaldehyde <=> 3-Methoxy-4-hydroxymandelate. 3-Methoxy-4-hydroxyphenylglycolaldehyde + NADP+ + H2O <=> 3-Methoxy-4-hydroxymandelate + NADPH + H+ (R04892, EC 1.2.1.5). Catalysed by aldehyde dehydrogenase (NAD(P)+): aldh3b4, aldh3b1.
- 3,4-Dihydroxymandelaldehyde <=> 3,4-Dihydroxyphenylethyleneglycol. 3,4-Dihydroxyphenylethyleneglycol + NAD+ <=> 3,4-Dihydroxymandelaldehyde + NADH + H+ (R04880, EC 1.1.1.1). Catalysed by S-(hydroxymethyl)glutathione dehydrogenase / alcohol dehydrogenase: 116042446, 116042447, 116052902, 116052906.
- 3,4-Dihydroxyphenylethyleneglycol <=> 3-Methoxy-4-hydroxyphenylethyleneglycol. S-Adenosyl-L-methionine + 3,4-Dihydroxyphenylethyleneglycol <=> S-Adenosyl-L-homocysteine + 3-Methoxy-4-hydroxyphenylethyleneglycol (R04881, EC 2.1.1.6). Catalysed by catechol O-methyltransferase: comtb, tomt, 116062454.
- 3,4-Dihydroxymandelaldehyde <=> 3,4-Dihydroxymandelate. 3,4-Dihydroxymandelaldehyde + NAD+ + H2O <=> 3,4-Dihydroxymandelate + NADH + H+ (R04882, EC 1.2.1.5). Catalysed by aldehyde dehydrogenase (NAD(P)+): aldh3b4, aldh3b1.
- 3,4-Dihydroxymandelate <=> 3-Methoxy-4-hydroxymandelate. S-Adenosyl-L-methionine + 3,4-Dihydroxymandelate <=> S-Adenosyl-L-homocysteine + 3-Methoxy-4-hydroxymandelate (R04887, EC 2.1.1.6). Catalysed by catechol O-methyltransferase: comtb, tomt, 116062454.
- 3,4-Dihydroxymandelaldehyde <=> 3,4-Dihydroxymandelate. 3,4-Dihydroxymandelaldehyde + NADP+ + H2O <=> 3,4-Dihydroxymandelate + NADPH + H+ (R04883, EC 1.2.1.5). Catalysed by aldehyde dehydrogenase (NAD(P)+): aldh3b4, aldh3b1.
- L-Noradrenaline <=> L-Normetanephrine. S-Adenosyl-L-methionine + L-Noradrenaline <=> S-Adenosyl-L-homocysteine + L-Normetanephrine (R02534, EC 2.1.1.6). Catalysed by catechol O-methyltransferase: comtb, tomt, 116062454.
- L-Normetanephrine <=> 3-Methoxy-4-hydroxyphenylglycolaldehyde. L-Normetanephrine + H2O + Oxygen <=> 3-Methoxy-4-hydroxyphenylglycolaldehyde + Ammonia + Hydrogen peroxide (R04893, EC 1.4.3.4). Catalysed by monoamine oxidase: si:ch211-127i16.2, maoa.
- L-Glutamate 5-semialdehyde <=> L-Glutamate. L-Glutamate 5-semialdehyde + NAD+ + H2O <=> L-Glutamate + NADH + H+ (R00245, EC 1.2.1.88). Catalysed by 1-pyrroline-5-carboxylate dehydrogenase: aldh4a1.
- 3'-Phosphoadenylyl sulfate <=> Adenylyl sulfate. 3'-Phosphoadenylyl sulfate + H2O <=> Adenylyl sulfate + Orthophosphate (R00508, EC 3.1.3.7). Catalysed by 3'(2'), 5'-bisphosphate nucleotidase: bpnt1 (116066277); Golgi-resident PAP phosphatase: bpnt2 (116041555).
- D-Galactose <=> Galactitol. D-Galactose + NADH + H+ <=> Galactitol + NAD+ (R01093, EC 1.1.1.21). Catalysed by aldehyde reductase: akr1b1.2.
- D-Galactose <=> Galactitol. D-Galactose + NADPH + H+ <=> Galactitol + NADP+ (R01095, EC 1.1.1.21). Catalysed by aldehyde reductase: akr1b1.2.
- UDP-alpha-D-galactose <=> Lactose. UDP-alpha-D-galactose + D-Glucose <=> UDP + Lactose (R00503, EC 2.4.1.22). Catalysed by beta-1,4-galactosyltransferase 1: 116051105, b4galt1l; beta-1,4-galactosyltransferase 2: b4galt2.
- Lactose <=> alpha-D-Glucose + D-Galactose. Lactose + H2O <=> alpha-D-Glucose + D-Galactose (R01678, EC 3.2.1.108, 3.2.1.23). Catalysed by lactase-phlorizin hydrolase: 116044576; beta-galactosidase: glb1.
- Raffinose <=> Sucrose. Raffinose + H2O <=> D-Galactose + Sucrose (R01103, EC 3.2.1.22). Catalysed by alpha-galactosidase: gla (116052274).
- Melibiose <=> D-Glucose. Melibiose + H2O <=> D-Galactose + D-Glucose (R01101, EC 3.2.1.22). Catalysed by alpha-galactosidase: gla.
- D-Gal alpha 1->6D-Gal alpha 1->6D-Glucose <=> D-Galactose. D-Gal alpha 1->6D-Gal alpha 1->6D-Glucose + H2O <=> D-Galactose + Melibiose (R05549, EC 3.2.1.22). Catalysed by alpha-galactosidase: gla.
- Raffinose <=> Stachyose. Stachyose + H2O <=> Raffinose + D-Galactose (R03634, EC 3.2.1.22). Catalysed by alpha-galactosidase: gla.
- 1-Alkyl-2-acylglycerol <=> 1-Alkyl-2-acylglycerophosphoethanolamine. CDP-ethanolamine + 1-Alkyl-2-acylglycerol <=> CMP + 1-Alkyl-2-acylglycerophosphoethanolamine (R06364, EC 2.7.8.1). Catalysed by ethanolaminephosphotransferase: selenoi; choline/ethanolamine phosphotransferase: cept1b.
- sn-Glycerol 3-phosphate <=> Glycerone phosphate. sn-Glycerol 3-phosphate + NAD+ <=> Glycerone phosphate + NADH + H+ (R00842, EC 1.1.1.8). Catalysed by glycerol-3-phosphate dehydrogenase (NAD+): gpd1c (116044504), 116051575, 116062240, gpd1l (116066650).
- sn-Glycerol 3-phosphate <=> Glycerol. ATP + Glycerol <=> ADP + sn-Glycerol 3-phosphate (R00847, EC 2.7.1.30). Catalysed by glycerol kinase: 116035536, 116044541.
- sn-Glycerol 3-phosphate <=> Glycerone phosphate. sn-Glycerol 3-phosphate + FAD <=> Glycerone phosphate + FADH2 (R00848, EC 1.1.5.3). Catalysed by glycerol-3-phosphate dehydrogenase: gpd2 (116044548).
- Acylglycerone phosphate <=> O-Alkylglycerone phosphate. Acylglycerone phosphate + Long-chain alcohol <=> O-Alkylglycerone phosphate + Long-chain acid anion (R04311, EC 2.5.1.26). Catalysed by alkyldihydroxyacetonephosphate synthase: agps (116048151).
- 1-Alkyl-2-acetyl-sn-glycerol <=> 2-Acetyl-1-alkyl-sn-glycero-3-phosphocholine. CDP-choline + 1-Alkyl-2-acetyl-sn-glycerol <=> CMP + 2-Acetyl-1-alkyl-sn-glycero-3-phosphocholine (R04321, EC 2.7.8.2). Catalysed by diacylglycerol cholinephosphotransferase: chpt1; choline/ethanolamine phosphotransferase: cept1b.
- 2-Acetyl-1-alkyl-sn-glycero-3-phosphocholine <=> 1-Organyl-2-lyso-sn-glycero-3-phosphocholine. Acetyl-CoA + 1-Organyl-2-lyso-sn-glycero-3-phosphocholine <=> CoA + 2-Acetyl-1-alkyl-sn-glycero-3-phosphocholine (R03437, EC 2.3.1.67). Catalysed by lysophosphatidylcholine acyltransferase / lyso-PAF acetyltransferase: lpcat2 (116037547), lpcat1 (116041259), 116049210; lysophospholipid acyltransferase: lpcat4 (116053259).
- 1-Organyl-2-lyso-sn-glycero-3-phosphocholine <=> 1-Radyl-2-acyl-sn-glycero-3-phosphocholine. Acyl-CoA + 1-Organyl-2-lyso-sn-glycero-3-phosphocholine <=> CoA + 1-Radyl-2-acyl-sn-glycero-3-phosphocholine (R03438, EC 2.3.1.23). Catalysed by lysophosphatidylcholine acyltransferase / lyso-PAF acetyltransferase: lpcat2, lpcat1, 116049210.
- 1-Organyl-2-lyso-sn-glycero-3-phosphocholine <=> 1-Radyl-2-acyl-sn-glycero-3-phosphocholine. 1-Radyl-2-acyl-sn-glycero-3-phosphocholine + H2O <=> 1-Organyl-2-lyso-sn-glycero-3-phosphocholine + Carboxylate (R07387, EC 3.1.1.4). Catalysed by secretory phospholipase A2: pla2g12a, 116039548, 116045119, 116045120, proca1, 116050605, pla2g1b, pla2g3, pla2g12b, 116054373, pla2g10; phospholipase B1, membrane-associated: plb1, 116066379, 116066380; cytosolic phospholipase A2: 116050364, pla2g4ab, 116063386, 116063397; calcium-independent phospholipase A2: pla2g6; HRAS-like suppressor 3: 116036782, 116036783, 116036808, 116036830, 116052377, plaat1l.
- 2-Acetyl-1-alkyl-sn-glycero-3-phosphocholine <=> 1-Organyl-2-lyso-sn-glycero-3-phosphocholine. 2-Acetyl-1-alkyl-sn-glycero-3-phosphocholine + H2O <=> 1-Organyl-2-lyso-sn-glycero-3-phosphocholine + Acetate (R04452, EC 3.1.1.47). Catalysed by platelet-activating factor acetylhydrolase: pla2g7 (116046965); platelet-activating factor acetylhydrolase IB subunit alpha: 116037002, 116048315; platelet-activating factor acetylhydrolase IB subunit beta/gamma: pafah1b3 (116042308), pafah1b2 (116065043).
- 1,2-Diacyl-sn-glycerol <=> Phosphatidate. ATP + 1,2-Diacyl-sn-glycerol <=> ADP + Phosphatidate (R02240, EC 2.7.1.107). Catalysed by diacylglycerol kinase (ATP): dgkb (116036083), dgke (116039608), dgkaa (116043554), dgkh (116047131), dgkza (116051781), dgkg (116053036), si:dkey-172j4.3 (116053166), 116058051, 116058411, dgki (116060045), 116062567, dgkab (116066569).
- N-Acetyl-D-glucosamine 6-phosphate <=> D-Glucosamine 6-phosphate. N-Acetyl-D-glucosamine 6-phosphate + H2O <=> D-Glucosamine 6-phosphate + Acetate (R02059, EC 3.5.1.25). Catalysed by N-acetylglucosamine-6-phosphate deacetylase: amdhd2 (116063769).
- cis-4-Hydroxy-D-proline <=> 1-Pyrroline-4-hydroxy-2-carboxylate. cis-4-Hydroxy-D-proline + Oxygen <=> 1-Pyrroline-4-hydroxy-2-carboxylate + Hydrogen peroxide (R04221, EC 1.4.3.3). Catalysed by D-amino-acid oxidase: 116056739.
- 3-(Methylthio)propanoate <=> 1,2-Dihydroxy-5-(methylthio)pent-1-en-3-one. 1,2-Dihydroxy-5-(methylthio)pent-1-en-3-one + Oxygen <=> 3-(Methylthio)propanoate + Formate + CO (R07363, EC 1.13.11.53). Catalysed by 1,2-dihydroxy-3-keto-5-methylthiopentene dioxygenase: adi1.
- Ethylene oxide <=> Ethylene glycol. Ethylene oxide + H2O <=> Ethylene glycol (R05842, EC 3.3.2.10). Catalysed by soluble epoxide hydrolase / lipid-phosphate phosphatase: 116041392.
- Phytic acid <=> 1-Diphosinositol pentakisphosphate. ATP + Phytic acid <=> ADP + 1-Diphosinositol pentakisphosphate (R05799, EC 2.7.4.24). Catalysed by inositol-hexakisphosphate/diphosphoinositol-pentakisphosphate 1-kinase: ppip5k1b (116060309), ppip5k1a (116067269).
- 1-Diphosinositol pentakisphosphate <=> 1D-myo-Inositol 1,5-bis(diphosphate) 2,3,4,6-tetrakisphosphate. ATP + 1-Diphosinositol pentakisphosphate <=> ADP + 1D-myo-Inositol 1,5-bis(diphosphate) 2,3,4,6-tetrakisphosphate (R10548, EC 2.7.4.21). Catalysed by inositol-hexakisphosphate 5-kinase: 116035436, ip6k2b (116041531), ip6k1 (116051126).
- Phytic acid <=> 5-PP-InsP5. ATP + Phytic acid <=> ADP + 5-PP-InsP5 (R09087, EC 2.7.4.21). Catalysed by inositol-hexakisphosphate 5-kinase: 116035436, ip6k2b, ip6k1.
- 5-PP-InsP5 <=> 1D-myo-Inositol 1,5-bis(diphosphate) 2,3,4,6-tetrakisphosphate. ATP + 5-PP-InsP5 <=> ADP + 1D-myo-Inositol 1,5-bis(diphosphate) 2,3,4,6-tetrakisphosphate (R08964, EC 2.7.4.24). Catalysed by inositol-hexakisphosphate/diphosphoinositol-pentakisphosphate 1-kinase: ppip5k1b, ppip5k1a.
- Calcidiol <=> Secalciferol. Calcidiol + 2 Reduced adrenal ferredoxin + 2 H+ + Oxygen <=> Secalciferol + 2 Oxidized adrenal ferredoxin + H2O (R09516, EC 1.14.15.16). Catalysed by vitamin D3 24-hydroxylase: cyp24a1 (116051531).
- Calcitriol <=> Calcitetrol. Calcitriol + 2 Reduced adrenal ferredoxin + 2 H+ + Oxygen <=> Calcitetrol + 2 Oxidized adrenal ferredoxin + H2O (R09515, EC 1.14.15.16). Catalysed by vitamin D3 24-hydroxylase: cyp24a1.
- 1-Acylglycerol <=> 1-Acyl-sn-glycerol 3-phosphate. ATP + 1-Acylglycerol <=> ADP + 1-Acyl-sn-glycerol 3-phosphate (R02757, EC 2.7.1.94). Catalysed by acylglycerol kinase: agk (116040150).
- 1-Acylglycerol <=> 1,2-Diacyl-sn-glycerol. Acyl-CoA + 1-Acylglycerol <=> CoA + 1,2-Diacyl-sn-glycerol (R03755, EC 2.3.1.22). Catalysed by 2-acylglycerol O-acyltransferase 2: mogat2 (116058329), mogat3a (116067157).
- 1-Acylglycerol <=> 1,2-Diacyl-sn-glycerol. 2,3-Dehydroacyl-CoA + 1-Acylglycerol <=> CoA + 1,2-Diacyl-sn-glycerol (R03756, EC 2.3.1.22). Catalysed by 2-acylglycerol O-acyltransferase 2: mogat2, mogat3a.
- Lactosylceramide <=> Globotriaosylceramide. H2O + Globotriaosylceramide <=> D-Galactose + Lactosylceramide (R05961, EC 3.2.1.22). Catalysed by alpha-galactosidase: gla.
- Globotriaosylceramide <=> Globoside. H2O + Globoside <=> N-Acetyl-D-galactosamine + Globotriaosylceramide (R05963, EC 3.2.1.52). Catalysed by hexosaminidase: hexa, hexb.
- Galactosylgloboside <=> Monosialylgalactosylgloboside. CMP-N-acetylneuraminate + Galactosylgloboside <=> CMP + Monosialylgalactosylgloboside (R05967, EC 2.4.3.2). Catalysed by beta-galactoside alpha-2,3-sialyltransferase (sialyltransferase 4A): 116041290; beta-galactoside alpha-2,3-sialyltransferase (sialyltransferase 4B): st3gal2.
- Monosialylgalactosylgloboside <=> V3(NeuAc)2-Gb5Cer. Monosialylgalactosylgloboside + CMP-N-acetylneuraminate <=> V3(NeuAc)2-Gb5Cer + CMP (R13175, EC 2.4.3.8). Catalysed by alpha-N-acetylneuraminate alpha-2,8-sialyltransferase (sialyltransferase 8A): st8sia1.
- Lactosylceramide <=> iGb3-Cer. UDP-D-galactose + Lactosylceramide <=> UDP + iGb3-Cer (R11320, EC 2.4.1.87). Catalysed by alpha-1,3-galactosyltransferase 2: 116051301.
- GM3 <=> GM2. UDP-N-acetyl-D-galactosamine + GM3 <=> UDP + GM2 (R05939, EC 2.4.1.92). Catalysed by (N-Acetylneuraminyl)-galactosylglucosylceramide N-acetylgalactosaminyltransferase: b4galnt1a (116039006), b4galnt1b (116041660).
- GM2 <=> GM1. UDP-D-galactose + GM2 <=> UDP + GM1 (R05941, EC 2.4.1.62). Catalysed by ganglioside galactosyltransferase: b3galt4 (116062207).
- GM1 <=> GD1a. CMP-N-acetylneuraminate + GM1 <=> CMP + GD1a (R05942, EC 2.4.3.2). Catalysed by beta-galactoside alpha-2,3-sialyltransferase (sialyltransferase 4A): 116041290; beta-galactoside alpha-2,3-sialyltransferase (sialyltransferase 4B): st3gal2.
- GD1a <=> GT1a. CMP-N-acetylneuraminate + GD1a <=> CMP + GT1a (R05943, EC 2.4.3.-). Catalysed by alpha-N-acetyl-neuraminate alpha-2,8-sialyltransferase (sialyltransferase 8E): st8sia5.
- GM2 <=> GM1. GM1 + H2O <=> GM2 + D-Galactose (R06010, EC 3.2.1.23). Catalysed by beta-galactosidase: glb1.
- GM3 <=> GM2. GM2 + H2O <=> GM3 + N-Acetyl-D-galactosamine (R06004, EC 3.2.1.52). Catalysed by hexosaminidase: hexa, hexb.
- GD3 <=> GD2. UDP-N-acetyl-D-galactosamine + GD3 <=> UDP + GD2 (R05946, EC 2.4.1.92). Catalysed by (N-Acetylneuraminyl)-galactosylglucosylceramide N-acetylgalactosaminyltransferase: b4galnt1a, b4galnt1b.
- GD2 <=> GD1b. UDP-D-galactose + GD2 <=> UDP + GD1b (R05948, EC 2.4.1.62). Catalysed by ganglioside galactosyltransferase: b3galt4.
- GD1b <=> GT1b. CMP-N-acetylneuraminate + GD1b <=> CMP + GT1b (R05949, EC 2.4.3.2). Catalysed by beta-galactoside alpha-2,3-sialyltransferase (sialyltransferase 4A): 116041290; beta-galactoside alpha-2,3-sialyltransferase (sialyltransferase 4B): st3gal2.
- GT1b <=> GQ1b. CMP-N-acetylneuraminate + GT1b <=> CMP + GQ1b (R05950, EC 2.4.99.-). Catalysed by alpha-N-acetyl-neuraminate alpha-2,8-sialyltransferase (sialyltransferase 8E): st8sia5.
- GT3 <=> GT2. UDP-N-acetyl-D-galactosamine + GT3 <=> UDP + GT2 (R05952, EC 2.4.1.92). Catalysed by (N-Acetylneuraminyl)-galactosylglucosylceramide N-acetylgalactosaminyltransferase: b4galnt1a, b4galnt1b.
- GT2 <=> GT1c. UDP-D-galactose + GT2 <=> UDP + GT1c (R05953, EC 2.4.1.62). Catalysed by ganglioside galactosyltransferase: b3galt4.
- Choline phosphate <=> Choline. Choline phosphate + H2O <=> Choline + Orthophosphate (R06871, EC 3.1.3.75). Catalysed by phosphoethanolamine/phosphocholine phosphatase: 116061189, phospho1 (116063891).
- Phosphatidylethanolamine <=> Phosphatidate. Phosphatidylethanolamine + H2O <=> Ethanolamine + Phosphatidate (R02051, EC 3.1.4.4). Catalysed by phospholipase D1/2: pld1b, pld1a, pld2; phospholipase D3/4: 116035789, pld7, pld3.
- Phosphatidylethanolamine <=> Phosphatidylserine. Phosphatidylethanolamine + L-Serine <=> Phosphatidylserine + Ethanolamine (R07376, EC 2.7.8.29). Catalysed by phosphatidylserine synthase 2: ptdss2 (116038269).
- CDP-diacylglycerol <=> Phosphatidylglycerophosphate. CDP-diacylglycerol + sn-Glycerol 3-phosphate <=> CMP + Phosphatidylglycerophosphate (R01801, EC 2.7.8.5). Catalysed by CDP-diacylglycerol---glycerol-3-phosphate 3-phosphatidyltransferase: 116061091.
- CDP-diacylglycerol + Phosphatidylglycerol <=> Cardiolipin. Phosphatidylglycerol + CDP-diacylglycerol <=> Cardiolipin + CMP (R02030, EC 2.7.8.41). Catalysed by cardiolipin synthase (CMP-forming): crls1 (116061701).
- D-Glucose 6-phosphate <=> D-Glucose. ATP + D-Glucose <=> ADP + D-Glucose 6-phosphate (R00299, EC 2.7.1.1, 2.7.1.2). Catalysed by hexokinase: 116049876, hk2, 116055978, 116060693, hk1; glucokinase: gck.
- D-Glucose 6-phosphate <=> D-Glucose. D-Glucose 6-phosphate + H2O <=> D-Glucose + Orthophosphate (R00303, EC 3.1.3.9). Catalysed by glucose-6-phosphatase: 116045090, g6pc1a.2, g6pc1a.1, g6pc3.
- D-Glucose 6-phosphate <=> D-Fructose 6-phosphate (R00771, EC 5.3.1.9). Catalysed by glucose-6-phosphate isomerase: gpib, gpia.
- D-Glucose 6-phosphate <=> 1D-myo-Inositol 3-phosphate (R07324, EC 5.5.1.4). Catalysed by myo-inositol-1-phosphate synthase: 116057351.
- D-Ornithine <=> 5-Amino-2-oxopentanoic acid. D-Ornithine + H2O + Oxygen <=> 5-Amino-2-oxopentanoic acid + Ammonia + Hydrogen peroxide (R02457, EC 1.4.3.3). Catalysed by D-amino-acid oxidase: 116056739.
